Pathway: Nitrogen cycle - Riemerella anatipestifer CH3
KEGG pathway rat01310
Organism: Riemerella anatipestifer CH3 (Prokaryotes > Bacteria > Bacteroidota > Riemerella)
Projected from a reference pathway through KEGG orthologs, so not all of it need apply to this organism.
Class: Pathway map

Reactions:
- Nitrous oxide => Nitrogen. Nitrogen + 2 Ferricytochrome c + H2O <=> Nitrous oxide + 2 Ferrocytochrome c + 2 H+ (R02804, EC 1.7.2.4). Catalysed by nitrous-oxide reductase: M949_0624.
- Nitrite => Ammonia. Ammonia + 2 H2O + 6 Ferricytochrome c <=> Nitrite + 6 Ferrocytochrome c + 6 H+ (R05712, EC 1.7.2.2). Catalysed by nitrite reductase (cytochrome c-552): M949_1412; cytochrome c nitrite reductase small subunit: M949_1411.
